One subsystem of Lactobacillus paracasei subsp. paracasei Lpp37 (Tjmoutinho/Lactobacillus), a genome-scale metabolic model of Lacticaseibacillus paracasei subsp. paracasei Lpp37: 3 reactions and 2 genes.
The model file names no subsystems; reactions are grouped by the subsystem or pathway that their identifiers have in BiGG, VMH, KEGG or MetaCyc, so a group may be only a fragment of its pathway.

- L-Malate <=> H2O + Fumarate in the cytosol. (S)-malate hydro-lyase (fumarate-forming) (EC 4.2.1.2), encoded by 1256210_._3_._peg_._546.
- Lipoamide + 3-Carboxy-1-hydroxypropyl-ThPP <=> TPP + S-Succinyldihydrolipoamide in the cytosol. 3-Carboxy-1-hydroxypropyl-ThPP:lipoamde (EC 1.2.4.2), encoded by 1256210_._3_._peg_._813.
- 2-Oxoglutarate + TPP + H+ => CO2 + 3-Carboxy-1-hydroxypropyl-ThPP in the cytosol. 2-Oxoglutarate:Thiamin diphosphate 2-oxidoreductase(decarboxylating (EC 1.2.4.2), encoded by 1256210_._3_._peg_._813.

Genes: 1256210_._3_._peg_._813, 1256210_._3_._peg_._546

Subsystem: Citrate cycle (TCA cycle)